One subsystem of filtered-Reactions.tbl (DriesClose/Validation-PaRMMoSaHN), a genome-scale metabolic model of an organism or community that the file does not name: 6 reactions and 5 genes.

- H2O + NAD + p-Hydroxybenzaldehyde <-> 2 H+ + NADH + 4-Hydroxybenzoate in the cytosol. 4-hydroxybenzaldehyde:NAD+ oxidoreductase (EC 1.2.1.64), encoded by HFBJIN_04055 or HFBJIN_11770 or HFBJIN_13430 or HFBJIN_25270. KEGG R01293; MetaNetX MNXR105209.
- H2O + NAD + Benzaldehyde <-> 2 H+ + NADH + Benzoate in the cytosol. Benzaldehyde:NAD+ oxidoreductase (EC 1.2.1.29), encoded by HFBJIN_04055 or HFBJIN_11770 or HFBJIN_13430 or HFBJIN_25270. KEGG R01419, R01486; MetaNetX MNXR96365.
- H2O + NADP + p-Tolualdehyde <-> 2 H+ + NADPH + Toluate in the cytosol. p-Methylbenzaldehyde:NADP+ oxidoreductase (EC 1.2.1.7), encoded by HFBJIN_04055 or HFBJIN_10130 or HFBJIN_11770 or HFBJIN_13430 or HFBJIN_25270. KEGG R05289; MetaNetX MNXR109459.
- H2O + NADP + o-Tolualdehyde <-> 2 H+ + NADPH + o-Toluate in the cytosol. rxn03934 (EC 1.2.1.7), encoded by HFBJIN_04055 or HFBJIN_10130 or HFBJIN_11770 or HFBJIN_13430 or HFBJIN_25270. KEGG R05663; MetaNetX MNXR109745.
- H2O + NADP + m-Tolualdehyde <-> 2 H+ + NADPH + m-toluate in the cytosol. rxn03935 (EC 1.2.1.7), encoded by HFBJIN_04055 or HFBJIN_10130 or HFBJIN_11770 or HFBJIN_13430 or HFBJIN_25270. KEGG R05664; MetaNetX MNXR109746.
- H2O + NAD + 3-Hydroxybenzaldehyde <-> 2 H+ + NADH + 3-Hydroxybenzoate in the cytosol. 3-hydroxybenzaldehyde:NAD+ oxidoreductase (EC 1.2.1.64), encoded by HFBJIN_04055 or HFBJIN_11770 or HFBJIN_13430 or HFBJIN_25270. KEGG R07667; MetaNetX MNXR111262.

Genes: HFBJIN_04055, HFBJIN_11770, HFBJIN_13430, HFBJIN_25270, HFBJIN_10130

Subsystem: 1,4-dimethylbenzene degradation to 4-methylbenzoate